AGORA2 Helicobacter pylori R046Wa: O-glycan degradation
Organism: Helicobacter pylori R046Wa
4 reactions and 1 gene.
Reactions are grouped by the subsystem they have in other AGORA2 strains.

1. GD1b synthase (GD1BS)
   CMP-N-acetyl-beta-neuraminate(2-) + ganglioside GM1 <-> CMP + GD1b + H+  (cytoplasm)
   Genes: OUO_RS04055

2. GD2 synthase (GD2S)
   N-Acetyl-D-galactosaminyl-1,4-beta-N-acetylneuraminyl-2,3-alpha-D- galactosyl-1,4-beta-D-glucosylceramide + CMP-N-acetyl-beta-neuraminate(2-) <-> CMP + GD2 + H+  (cytoplasm)
   Genes: OUO_RS04055

3. GQ1 synthase (GQ1S)
   CMP-N-acetyl-beta-neuraminate(2-) + GT1a <-> CMP + GQ1 + H+  (cytoplasm)
   Genes: OUO_RS04055

4. GT1b synthase (GT1BS)
   CMP-N-acetyl-beta-neuraminate(2-) + N-acetylneuraminosyl-D-galactosyl-N-acetyl-D-galactosaminyl-(N-acetylneuraminosyl)-D-galactosyl-D-glucosylceramide dianion <-> CMP + GT1b + H+  (cytoplasm)
   Genes: OUO_RS04055